# Cardiolipin Biosynthesis CL(14:0/15:0/15:0/20:1(11Z)) (SMP0096427, PW097450)

Organism: Drosophila melanogaster
Category: Metabolic

## Summary
Cardiolipin (CL) is an important component of the inner mitochondrial membrane where it constitutes about 20% of the total lipid composition. It is essential for the optimal function of numerous enzymes that are involved in mitochondrial energy metabolism (Wikipedia). Cardiolipin biosynthesis occurs mainly in the mitochondria, but there also exists an alternative synthesis route for CDP-diacylglycerol that takes place in the endoplasmic reticulum. This second route may supplement this pathway. All membrane-localized enzymes are coloured dark green in the image. First, dihydroxyacetone phosphate (or glycerone phosphate) from glycolysis is used by the cytosolic enzyme glycerol-3-phosphate dehydrogenase [NAD(+)] to synthesize sn-glycerol 3-phosphate. Second, the mitochondrial outer membrane enzyme glycerol-3-phosphate acyltransferase esterifies an acyl-group to the sn-1 position of sn-glycerol 3-phosphate to form 1-acyl-sn-glycerol 3-phosphate (lysophosphatidic acid or LPA). Third, the enzyme 1-acyl-sn-glycerol-3-phosphate acyltransferase converts LPA into phosphatidic acid (PA or 1,2-diacyl-sn-glycerol 3-phosphate) by esterifying an acyl-group to the sn-2 position of the glycerol backbone. PA is then transferred to the inner mitochondrial membrane to continue cardiolipin synthesis. Fourth, magnesium-dependent phosphatidate cytidylyltransferase catalyzes the conversion of PA into CDP-diacylglycerol. Fifth, CDP-diacylglycerol--glycerol-3-phosphate 3-phosphatidyltransferase synthesizes phosphatidylglycerophosphate (PGP). Sixth, phosphatidylglycerophosphatase and protein-tyrosine phosphatase dephosphorylates PGP to form phosphatidylglycerol (PG). Last, cardiolipin synthase catalyzes the synthesis of cardiolipin by transferring a phosphatidyl group from a second CDP-diacylglycerol to PG. It requires a divalent metal cation cofactor.

## Steps
1. NADH + Dihydroxyacetone phosphate + Hydrogen Ion => NAD + Glycerol 3-phosphate; catalysed by Glycerol-3-phosphate dehydrogenase [NAD(+)], cytoplasmic (Gpdh)
2. Tetradecanoyl-CoA + Glycerol 3-phosphate => Coenzyme A + LPA(14:0/0:0); catalysed by BcDNA.GH07066 (mino)
3. Pentadecanoyl-CoA + LPA(14:0/0:0) => Coenzyme A + PA(14:0/15:0); catalysed by 1-acyl-sn-glycerol-3-phosphate acyltransferase (Agpat1)
4. Transport: PA(14:0/15:0) [Mitochondrial Outer Membrane] => PA(14:0/15:0) [Mitochondrial Inner Membrane]
5. Cytidine triphosphate + PA(14:0/15:0) => CDP-DG(14:0/15:0) + Pyrophosphate; catalysed by Phosphatidate cytidylyltransferase (CdsA-RA); EC 2.7.7.41
6. CDP-DG(14:0/15:0) + Glycerol 3-phosphate => Cytidine monophosphate + PGP(14:0/15:0); catalysed by CDP-diacylglycerol--glycerol-3-phosphate 3-phosphatidyltransferase (PL D); EC 2.7.8.5
7. Water + PGP(14:0/15:0) => PG(14:0/15:0) + Phosphate; catalysed by Phosphatidylglycerophosphatase and protein-tyrosine phosphatase 1 (PTPMT1)
8. PG(14:0/15:0) + CDP-DG(15:0/20:1(11Z)) => Cytidine monophosphate + CL(14:0/15:0/15:0/20:1(11Z)); catalysed by Probable cardiolipin synthase (CMP-forming) (CLS)

## Linked pathways
Glycolysis via Dihydroxyacetone phosphate

## Proteins
Phosphatidate cytidylyltransferase (CdsA-RA, B6IDT4); BcDNA.GH07066 (mino, Q9Y137); 1-acyl-sn-glycerol-3-phosphate acyltransferase (Agpat1, Q9VYJ4); Glycerol-3-phosphate dehydrogenase [NAD(+)], cytoplasmic (Gpdh, Q9VML0); CDP-diacylglycerol--glycerol-3-phosphate 3-phosphatidyltransferase (PL D, Q9VE36); Phosphatidylglycerophosphatase and protein-tyrosine phosphatase 1 (PTPMT1, Q9VCI6); Probable cardiolipin synthase (CMP-forming) (CLS, Q9VBN4)

## Metabolites
CDP-DG(14:0/15:0); CDP-DG(15:0/20:1(11Z)); CL(14:0/15:0/15:0/20:1(11Z)); Coenzyme A; Cytidine monophosphate; Cytidine triphosphate; Dihydroxyacetone phosphate; Glycerol 3-phosphate; Hydrogen Ion; LPA(14:0/0:0); NAD; NADH; PA(14:0/15:0); PG(14:0/15:0); PGP(14:0/15:0); Pentadecanoyl-CoA; Phosphate; Pyrophosphate; Tetradecanoyl-CoA; Water